Sulfur metabolism in Parabacteroides merdae ATCC 43184
Subsystem of AGORA2 Parabacteroides merdae ATCC 43184, a genome-scale metabolic model of Parabacteroides merdae ATCC 43184, version 2.01. It holds 4 reactions and 3 genes.
Reactions are grouped by the subsystem they have in other AGORA2 strains.

1. AMP,sulfite:(FAD) oxidoreductase, irreversible (AMPSO3OXi)
   AMP + FAD + 2 H+ + Sulfite -> 5-adenylyl sulfate(2-) + FADH2  (cytoplasm)

2. Sulfate adenyltransferase (SADT2), EC 2.7.7.4
   ATP + GTP + H2O + sulfate -> 5-adenylyl sulfate(2-) + GDP + phosphate + Diphosphate  (cytoplasm)
   Genes: 411477.4.peg.2012 and 411477.4.peg.2013

3. sulfite reductase (NADPH2) (SULRi), EC 1.8.1.2
   5 H+ + 3 NADPH + Sulfite -> 3 H2O + Hydrogen sulfide + 3 NADP+  (cytoplasm)

4. Thioredoxin reductase (EC 1.8.1.9) (TRDRr)
   H+ + NADPH + Oxidized thioredoxin <-> NADP+ + Reduced thioredoxin  (cytoplasm)
   Genes: 411477.4.peg.3156

Genes: 411477.4.peg.2012, 411477.4.peg.2013, 411477.4.peg.3156